One subsystem of Path2Models BMID000000140536, a genome-scale metabolic model of Rickettsia prowazekii str. Dachau: 4 reactions and 3 genes.
The model assigns no subsystems; reactions are grouped by the KEGG pathway of their KEGG reaction, so a group may be only a fragment of its pathway. Arrows are two-way because the pipeline did not curate directions.

1. (S)-3-Hydroxybutanoyl-CoA hydro-lyase, EC 4.2.1.-, 4.2.1.116, 4.2.1.17, 4.2.1.55
   H2O + crotonoyl-CoA(4-) <-> (S)-3-hydroxybutanoyl-CoA(4-)  (intracellular)
   Genes: MA3_02710
   KEGG R03026

2. (S)-3-Hydroxybutanoyl-CoA:NADP+ oxidoreductase, EC 1.1.1.157, 1.1.1.35
   H(+) + acetoacetyl-CoA(4-) + NADPH <-> (S)-3-hydroxybutanoyl-CoA(4-) + NADP(+)  (intracellular)
   Genes: MA3_02710
   KEGG R01976

3. Acetyl-CoA:acetyl-CoA C-acetyltransferase, EC 2.3.1.16, 2.3.1.9
   CoA + acetoacetyl-CoA(4-) <-> 2 acetyl-CoA(4-)  (intracellular)
   Genes: MA3_03605
   KEGG R00238

4. Protocatechuate:oxygen 3,4-oxidoreductase (decyclizing), EC 1.13.11.3
   2 H(+) + 3-carboxy-cis,cis-muconate(3-) <-> 3,4-dihydroxybenzoate + dioxygen  (intracellular)
   Genes: MA3_01945
   KEGG R01631

Genes: MA3_02710, MA3_03605, MA3_01945

Subsystem: Benzoate degradation